A KEGG organism pathway
Organism: Shewanella eurypsychrophilus (Prokaryotes > Bacteria > other Gammaproteobacteria > Shewanella)
Projected from a reference pathway through KEGG orthologs, so not all of it need apply to this organism.

Reaction sequence 1
1) beta-D-Glucose 6-phosphate => D-Glucono-1,5-lactone 6-phosphate. beta-D-Glucose 6-phosphate + NADP+ <=> D-Glucono-1,5-lactone 6-phosphate + NADPH + H+ (R02736, EC 1.1.1.363, 1.1.1.49). Catalysed by glucose-6-phosphate 1-dehydrogenase: zwf (FM038_011255). Alternatively: beta-D-Glucose 6-phosphate + NAD+ <=> D-Glucono-1,5-lactone 6-phosphate + NADH + H+ (R10907, EC 1.1.1.363). Catalysed by glucose-6-phosphate 1-dehydrogenase: zwf.
2) D-Glucono-1,5-lactone 6-phosphate => 6-Phospho-D-gluconate. D-Glucono-1,5-lactone 6-phosphate + H2O <=> 6-Phospho-D-gluconate (R02035, EC 3.1.1.31). Catalysed by 6-phosphogluconolactonase: pgl (FM038_011260).
3) 6-Phospho-D-gluconate => D-Ribulose 5-phosphate. 6-Phospho-D-gluconate + NADP+ <=> D-Ribulose 5-phosphate + CO2 + NADPH + H+ (R01528, EC 1.1.1.44). Catalysed by 6-phosphogluconate dehydrogenase: gndA (FM038_006815). Alternatively: 6-Phospho-D-gluconate + NAD+ <=> D-Ribulose 5-phosphate + CO2 + NADH + H+ (R10221, EC 1.1.1.343). Catalysed by 6-phosphogluconate dehydrogenase: gndA.
4) D-Ribulose 5-phosphate <=> D-Xylulose 5-phosphate (R01529, EC 5.1.3.1). Catalysed by ribulose-phosphate 3-epimerase: rpe (FM038_023315).
5) From the product of step 3: D-Ribulose 5-phosphate <=> D-Ribose 5-phosphate. D-Ribose 5-phosphate <=> D-Ribulose 5-phosphate (R01056, EC 5.3.1.6). Catalysed by ribose 5-phosphate isomerase A: rpiA (FM038_004550).
6) D-Ribose 5-phosphate + D-Xylulose 5-phosphate <=> Sedoheptulose 7-phosphate + D-Glyceraldehyde 3-phosphate. Sedoheptulose 7-phosphate + D-Glyceraldehyde 3-phosphate <=> D-Ribose 5-phosphate + D-Xylulose 5-phosphate (R01641, EC 2.2.1.1). Catalysed by transketolase: tkt (FM038_004390).
7) Sedoheptulose 7-phosphate + D-Glyceraldehyde 3-phosphate <=> D-Erythrose 4-phosphate + D-Fructose 6-phosphate (R08575, EC 2.2.1.2). Catalysed by transaldolase: tal (FM038_006110).
8) D-Erythrose 4-phosphate + D-Xylulose 5-phosphate <=> D-Fructose 6-phosphate + D-Glyceraldehyde 3-phosphate. D-Fructose 6-phosphate + D-Glyceraldehyde 3-phosphate <=> D-Erythrose 4-phosphate + D-Xylulose 5-phosphate (R01067, EC 2.2.1.1). Catalysed by transketolase: tkt.
9) D-Fructose 6-phosphate <=> alpha-D-Glucose 6-phosphate. alpha-D-Glucose 6-phosphate <=> D-Fructose 6-phosphate (R13199, EC 5.3.1.9). Catalysed by glucose-6-phosphate isomerase: pgi (FM038_006105).
10) alpha-D-Glucose 6-phosphate <=> beta-D-Glucose 6-phosphate (R02739, EC 5.3.1.9). Catalysed by glucose-6-phosphate isomerase: pgi.

Reaction sequence 2
1) Acetyl-CoA + Oxaloacetate <=> Citrate. Citrate + CoA <=> Acetyl-CoA + H2O + Oxaloacetate (R00351, EC 2.3.3.1, 2.3.3.5). Catalysed by citrate synthase: FM038_009160; 2-methylcitrate synthase: prpC (FM038_007005).
2) Citrate => Isocitrate. Citrate <=> cis-Aconitate + H2O (R01325, EC 4.2.1.3). Catalysed by aconitate hydratase 2 / 2-methylisocitrate dehydratase: acnB (FM038_001995). Then: Isocitrate <=> cis-Aconitate + H2O (R01900, EC 4.2.1.3). Catalysed by aconitate hydratase 2 / 2-methylisocitrate dehydratase: acnB. Alternatively: Citrate <=> Isocitrate (R01324, EC 4.2.1.3). Catalysed by aconitate hydratase 2 / 2-methylisocitrate dehydratase: acnB.
3) Isocitrate => 2-Oxoglutarate. Isocitrate + NADP+ <=> Oxalosuccinate + NADPH + H+ (R01899, EC 1.1.1.42). Catalysed by isocitrate dehydrogenase: FM038_013890. Then: Oxalosuccinate <=> 2-Oxoglutarate + CO2 (R00268, EC 1.1.1.42). Catalysed by isocitrate dehydrogenase: FM038_013890. Alternatively: Isocitrate + NADP+ <=> 2-Oxoglutarate + CO2 + NADPH + H+ (R00267, EC 1.1.1.42). Catalysed by isocitrate dehydrogenase: FM038_013890. Alternatively: Isocitrate + NAD+ <=> 2-Oxoglutarate + CO2 + NADH + H+ (R00709, EC 1.1.1.41). Catalysed by isocitrate dehydrogenase (NAD+): FM038_018145.
4) 2-Oxoglutarate + Enzyme N6-(lipoyl)lysine => [Dihydrolipoyllysine-residue succinyltransferase] S-succinyldihydrolipoyllysine. 2-Oxoglutarate + Thiamin diphosphate <=> 3-Carboxy-1-hydroxypropyl-ThPP + CO2 (R00621, EC 1.2.4.2). Catalysed by 2-oxoglutarate dehydrogenase E1 component: sucA (FM038_009185). Then: 3-Carboxy-1-hydroxypropyl-ThPP + Enzyme N6-(lipoyl)lysine <=> [Dihydrolipoyllysine-residue succinyltransferase] S-succinyldihydrolipoyllysine + Thiamin diphosphate (R03316, EC 1.2.4.2). Catalysed by 2-oxoglutarate dehydrogenase E1 component: sucA. Alternatively: 2-Oxoglutarate + Enzyme N6-(lipoyl)lysine <=> [Dihydrolipoyllysine-residue succinyltransferase] S-succinyldihydrolipoyllysine + CO2 (R01700, EC 1.2.4.2). Catalysed by 2-oxoglutarate dehydrogenase E1 component: sucA.
5) [Dihydrolipoyllysine-residue succinyltransferase] S-succinyldihydrolipoyllysine => Succinyl-CoA + Enzyme N6-(dihydrolipoyl)lysine. Succinyl-CoA + Enzyme N6-(dihydrolipoyl)lysine <=> CoA + [Dihydrolipoyllysine-residue succinyltransferase] S-succinyldihydrolipoyllysine (R02570, EC 2.3.1.61). Catalysed by 2-oxoglutarate dehydrogenase E2 component (dihydrolipoamide succinyltransferase): odhB (FM038_009190).
6) Enzyme N6-(dihydrolipoyl)lysine => Enzyme N6-(lipoyl)lysine. Enzyme N6-(dihydrolipoyl)lysine + NAD+ <=> Enzyme N6-(lipoyl)lysine + NADH + H+ (R07618, EC 1.8.1.4). Catalysed by dihydrolipoyl dehydrogenase: lpdA (FM038_001965).
7) Succinyl-CoA <=> Succinate. ATP + Succinate + CoA <=> ADP + Orthophosphate + Succinyl-CoA (R00405, EC 6.2.1.5). Catalysed by succinyl-CoA synthetase alpha subunit: sucD (FM038_009200); succinyl-CoA synthetase beta subunit: sucC (FM038_009195).
8) Succinate <=> Fumarate. Quinone + Succinate <=> Hydroquinone + Fumarate (R02164, EC 1.3.5.1). Catalysed by succinate dehydrogenase flavoprotein subunit: sdhA (FM038_009175); succinate dehydrogenase iron-sulfur subunit: FM038_009180; succinate dehydrogenase cytochrome b subunit: sdhC (FM038_009165); succinate dehydrogenase membrane anchor subunit: sdhD (FM038_009170).
9) Fumarate <=> (S)-Malate. (S)-Malate <=> Fumarate + H2O (R01082, EC 4.2.1.2). Catalysed by fumarate hydratase, class I: FM038_012820; fumarate hydratase, class II: FM038_021805.
10) (S)-Malate <=> Oxaloacetate. (S)-Malate + NAD+ <=> Oxaloacetate + NADH + H+ (R00342, EC 1.1.1.37). Catalysed by malate dehydrogenase: mdh (FM038_004780).

Reaction sequence 3
1) Glycerone phosphate <=> D-Glyceraldehyde 3-phosphate. D-Glyceraldehyde 3-phosphate <=> Glycerone phosphate (R01015, EC 5.3.1.1). Catalysed by triosephosphate isomerase (TIM): tpiA (FM038_018555).
2) D-Glyceraldehyde 3-phosphate <=> 3-Phospho-D-glyceroyl phosphate. D-Glyceraldehyde 3-phosphate + Orthophosphate + NAD+ <=> 3-Phospho-D-glyceroyl phosphate + NADH + H+ (R01061, EC 1.2.1.12). Catalysed by glyceraldehyde 3-phosphate dehydrogenase (phosphorylating): FM038_012115, gap (FM038_012125).
3) 3-Phospho-D-glyceroyl phosphate <=> 3-Phospho-D-glycerate. ATP + 3-Phospho-D-glycerate <=> ADP + 3-Phospho-D-glyceroyl phosphate (R01512, EC 2.7.2.3). Catalysed by phosphoglycerate kinase: FM038_004400.
4) 3-Phospho-D-glycerate <=> 2-Phospho-D-glycerate. 2-Phospho-D-glycerate <=> 3-Phospho-D-glycerate (R01518, EC 5.4.2.12). Catalysed by 2,3-bisphosphoglycerate-independent phosphoglycerate mutase: gpmM (FM038_024935).
5) 2-Phospho-D-glycerate <=> Phosphoenolpyruvate. 2-Phospho-D-glycerate <=> Phosphoenolpyruvate + H2O (R00658, EC 4.2.1.11). Catalysed by enolase 1/2/3: eno (FM038_017900).
6) Phosphoenolpyruvate => Pyruvate. ATP + Pyruvate <=> ADP + Phosphoenolpyruvate (R00200, EC 2.7.1.40). Catalysed by pyruvate kinase: pyk (FM038_011245).

Reaction sequence 4
1) Oxaloacetate + Propanoyl-CoA <=> 2-Methylcitrate. 2-Methylcitrate + CoA <=> Propanoyl-CoA + Oxaloacetate + H2O (R00931, EC 2.3.3.5). Catalysed by 2-methylcitrate synthase: prpC.
2) 2-Methylcitrate => 2-Methyl-trans-aconitate. 2-Methylcitrate <=> 2-Methyl-trans-aconitate + H2O (R11263, EC 4.2.1.117). Catalysed by 2-methylcitrate dehydratase (2-methyl-trans-aconitate forming): acnD (FM038_007010).
3) 2-Methyl-trans-aconitate <=> (Z)-But-2-ene-1,2,3-tricarboxylate (R11264, EC 5.3.3.-). Catalysed by 2-methylaconitate isomerase: FM038_007015.
4) (Z)-But-2-ene-1,2,3-tricarboxylate <=> (2S,3R)-3-Hydroxybutane-1,2,3-tricarboxylate. (2S,3R)-3-Hydroxybutane-1,2,3-tricarboxylate <=> (Z)-But-2-ene-1,2,3-tricarboxylate + H2O (R04425, EC 4.2.1.99). Catalysed by aconitate hydratase 2 / 2-methylisocitrate dehydratase: acnB.
5) (2S,3R)-3-Hydroxybutane-1,2,3-tricarboxylate <=> Succinate. (2S,3R)-3-Hydroxybutane-1,2,3-tricarboxylate <=> Pyruvate + Succinate (R00409, EC 4.1.3.30). Catalysed by isocitrate/methylisocitrate lyase: FM038_012790; methylisocitrate lyase: prpB (FM038_007000).
6) Succinate <=> Fumarate. Reaction R02164 (sdhA, FM038_009180, sdhC, sdhD), as in step 8 of reaction sequence 2.
7) Fumarate <=> (S)-Malate. Reaction R01082 (FM038_012820, FM038_021805), as in step 9 of reaction sequence 2.
8) (S)-Malate <=> Oxaloacetate. Reaction R00342 (mdh), as in step 10 of reaction sequence 2.

Reaction sequence 5
1) Acetyl-CoA + Oxaloacetate <=> Citrate. Reaction R00351 (FM038_009160, prpC), as in step 1 of reaction sequence 2.
2) Citrate => cis-Aconitate. Reaction R01325 (acnB), as in step 2 of reaction sequence 2.
3) cis-Aconitate => Isocitrate. Reaction R01900 (acnB), as in step 2 of reaction sequence 2.
4) Isocitrate => Glyoxylate. Isocitrate <=> Succinate + Glyoxylate (R00479, EC 4.1.3.1). Catalysed by isocitrate/methylisocitrate lyase: FM038_012790.
5) Acetyl-CoA + Glyoxylate <=> (S)-Malate. (S)-Malate + CoA <=> Acetyl-CoA + H2O + Glyoxylate (R00472, EC 2.3.3.9). Catalysed by malate synthase: FM038_011485, FM038_012780, FM038_016250.
6) (S)-Malate <=> Oxaloacetate. Reaction R00342 (mdh), as in step 10 of reaction sequence 2.

Reaction sequence 6
1) beta-D-Glucose 6-phosphate => D-Glucono-1,5-lactone 6-phosphate. Reaction R02736 (zwf), as in step 1 of reaction sequence 1.
2) D-Glucono-1,5-lactone 6-phosphate => 6-Phospho-D-gluconate. Reaction R02035 (pgl), as in step 2 of reaction sequence 1.
3) 6-Phospho-D-gluconate => 2-Dehydro-3-deoxy-6-phospho-D-gluconate. 6-Phospho-D-gluconate <=> 2-Dehydro-3-deoxy-6-phospho-D-gluconate + H2O (R02036, EC 4.2.1.12). Catalysed by phosphogluconate dehydratase: edd (FM038_011265).
4) 2-Dehydro-3-deoxy-6-phospho-D-gluconate <=> D-Glyceraldehyde 3-phosphate + Pyruvate (R05605, EC 4.1.2.14). Catalysed by 2-dehydro-3-deoxyphosphogluconate aldolase / (4S)-4-hydroxy-2-oxoglutarate aldolase: FM038_011270.

Reaction sequence 7
1) Glycine + Lipoylprotein <=> [Protein]-S8-aminomethyldihydrolipoyllysine + CO2 (R03425, EC 1.4.4.2). Catalysed by glycine cleavage system P protein (glycine dehydrogenase): gcvP (FM038_019860).
2) [Protein]-S8-aminomethyldihydrolipoyllysine + Tetrahydrofolate <=> Dihydrolipoylprotein + 5,10-Methylenetetrahydrofolate + Ammonia (R04125, EC 2.1.2.10). Catalysed by glycine cleavage system T protein (aminomethyltransferase): gcvT (FM038_019870).
3) Dihydrolipoylprotein => Lipoylprotein. Dihydrolipoylprotein + NAD+ <=> Lipoylprotein + NADH + H+ (R03815, EC 1.8.1.4). Catalysed by dihydrolipoyl dehydrogenase: lpdA.
4) From the substrate of step 2: Glycine + Tetrahydrofolate => Ammonia + 5,10-Methylenetetrahydrofolate. Glycine + Tetrahydrofolate + NAD+ <=> 5,10-Methylenetetrahydrofolate + Ammonia + CO2 + NADH + H+ (R01221, EC 1.4.1.27). Catalysed by glycine cleavage system P protein (glycine dehydrogenase): gcvP; dihydrolipoyl dehydrogenase: lpdA; glycine cleavage system T protein (aminomethyltransferase): gcvT; glycine cleavage system H protein: gcvH (FM038_019865).

Reaction sequence 8
1) 3-Phospho-D-glycerate => 3-Phosphonooxypyruvate. 3-Phospho-D-glycerate + NAD+ <=> 3-Phosphonooxypyruvate + NADH + H+ (R01513, EC 1.1.1.95). Catalysed by D-3-phosphoglycerate dehydrogenase / 2-oxoglutarate reductase: serA (FM038_003665).
2) 3-Phosphonooxypyruvate => O-Phospho-L-serine. O-Phospho-L-serine + 2-Oxoglutarate <=> 3-Phosphonooxypyruvate + L-Glutamate (R04173, EC 2.6.1.52). Catalysed by phosphoserine aminotransferase: serC (FM038_012525).
3) O-Phospho-L-serine => L-Serine. O-Phospho-L-serine + H2O <=> L-Serine + Orthophosphate (R00582, EC 3.1.3.3). Catalysed by phosphoserine phosphatase: serB (FM038_018445).

Reaction sequence 9
1) Pyruvate + Thiamin diphosphate => 2-(alpha-Hydroxyethyl)thiamine diphosphate. Pyruvate + Thiamin diphosphate <=> 2-(alpha-Hydroxyethyl)thiamine diphosphate + CO2 (R00014, EC 1.2.4.1). Catalysed by pyruvate dehydrogenase E1 component: aceE (FM038_001955).
2) 2-(alpha-Hydroxyethyl)thiamine diphosphate + Enzyme N6-(lipoyl)lysine <=> [Dihydrolipoyllysine-residue acetyltransferase] S-acetyldihydrolipoyllysine + Thiamin diphosphate (R03270, EC 1.2.4.1). Catalysed by pyruvate dehydrogenase E1 component: aceE.
3) [Dihydrolipoyllysine-residue acetyltransferase] S-acetyldihydrolipoyllysine => Acetyl-CoA + Enzyme N6-(dihydrolipoyl)lysine. Acetyl-CoA + Enzyme N6-(dihydrolipoyl)lysine <=> CoA + [Dihydrolipoyllysine-residue acetyltransferase] S-acetyldihydrolipoyllysine (R02569, EC 2.3.1.12). Catalysed by pyruvate dehydrogenase E2 component (dihydrolipoyllysine-residue acetyltransferase): aceF (FM038_001960).
- Alternative to steps 1-3: Pyruvate => Acetyl-CoA. Pyruvate + CoA + NAD+ <=> Acetyl-CoA + CO2 + NADH + H+ (R00209, EC 1.2.1.104). Catalysed by pyruvate dehydrogenase E1 component: aceE; dihydrolipoyl dehydrogenase: lpdA; pyruvate dehydrogenase E2 component (dihydrolipoyllysine-residue acetyltransferase): aceF. Alternatively: 2 Reduced ferredoxin + Acetyl-CoA + CO2 + 2 H+ <=> 2 Oxidized ferredoxin + Pyruvate + CoA (R01196, EC 1.2.7.1). Catalysed by pyruvate-ferredoxin/flavodoxin oxidoreductase: nifJ (FM038_011335). Alternatively: Pyruvate + CoA + Oxidized flavodoxin <=> Acetyl-CoA + CO2 + Reduced flavodoxin (R10866, EC 1.2.8.1). Catalysed by pyruvate-ferredoxin/flavodoxin oxidoreductase: nifJ.
4) Enzyme N6-(dihydrolipoyl)lysine => Enzyme N6-(lipoyl)lysine. Reaction R07618 (lpdA), as in step 6 of reaction sequence 2.

Reaction sequence 10
1) L-Serine => O-Acetyl-L-serine. L-Serine + Acetyl-CoA <=> O-Acetyl-L-serine + CoA (R00586, EC 2.3.1.30). Catalysed by serine O-acetyltransferase: cysE (FM038_002280), cysE (FM038_014960).
2) O-Acetyl-L-serine + Hydrogen sulfide => L-Cysteine. O-Acetyl-L-serine + Hydrogen sulfide <=> L-Cysteine + Acetate (R00897, EC 2.5.1.47). Catalysed by cysteine synthase: FM038_011180, cysK (FM038_014695), FM038_022060.

Reaction sequence 11
1) Acetyl-CoA <=> Acetyl phosphate. Acetyl-CoA + Orthophosphate <=> CoA + Acetyl phosphate (R00230, EC 2.3.1.8). Catalysed by phosphate acetyltransferase: pta (FM038_014820).
2) Acetyl phosphate <=> Acetate. ATP + Acetate <=> ADP + Acetyl phosphate (R00315, EC 2.7.2.1). Catalysed by acetate kinase: ackA (FM038_014815).

Reaction sequence 12 (genes listed for only part of it)
1) CO2 + D-Ribulose 1,5-bisphosphate => 3-Phospho-D-glycerate. Reaction R00024. No gene is listed for this step.
2) 3-Phospho-D-glycerate <=> 3-Phospho-D-glyceroyl phosphate. Reaction R01512 (FM038_004400), as in step 3 of reaction sequence 3.
3) 3-Phospho-D-glyceroyl phosphate <=> D-Glyceraldehyde 3-phosphate. Reaction R01061 (FM038_012115, gap), as in step 2 of reaction sequence 3.
4) D-Glyceraldehyde 3-phosphate <=> Glycerone phosphate. Reaction R01015 (tpiA), as in step 1 of reaction sequence 3.
5) D-Glyceraldehyde 3-phosphate + Glycerone phosphate <=> D-Fructose 1,6-bisphosphate. D-Fructose 1,6-bisphosphate <=> Glycerone phosphate + D-Glyceraldehyde 3-phosphate (R01068, EC 4.1.2.13). Catalysed by fructose-bisphosphate aldolase, class II: fba (FM038_004405).
6) D-Fructose 1,6-bisphosphate => D-Fructose 6-phosphate. D-Fructose 1,6-bisphosphate + H2O <=> D-Fructose 6-phosphate + Orthophosphate (R00762, EC 3.1.3.11). Catalysed by fructose-1,6-bisphosphatase I: FM038_004030.
7) D-Fructose 6-phosphate + D-Glyceraldehyde 3-phosphate <=> D-Erythrose 4-phosphate + D-Xylulose 5-phosphate. Reaction R01067 (tkt), as in step 8 of reaction sequence 1.
8) D-Erythrose 4-phosphate + Glycerone phosphate => Sedoheptulose 1,7-bisphosphate. Sedoheptulose 1,7-bisphosphate <=> Glycerone phosphate + D-Erythrose 4-phosphate (R01829, EC 4.1.2.13). Catalysed by fructose-bisphosphate aldolase, class II: fba.
9) From the product of step 7: D-Erythrose 4-phosphate + D-Fructose 6-phosphate <=> Sedoheptulose 7-phosphate + D-Glyceraldehyde 3-phosphate. Reaction R08575 (tal), as in step 7 of reaction sequence 1.
10) From the product of step 8: Sedoheptulose 1,7-bisphosphate => Sedoheptulose 7-phosphate. Reaction R01845. No gene is listed for this step.
11) Sedoheptulose 7-phosphate + D-Glyceraldehyde 3-phosphate <=> D-Ribose 5-phosphate + D-Xylulose 5-phosphate. Reaction R01641 (tkt), as in step 6 of reaction sequence 1.
12) D-Ribose 5-phosphate <=> D-Ribulose 5-phosphate. Reaction R01056 (rpiA), as in step 5 of reaction sequence 1.
13) From the product of step 11: D-Xylulose 5-phosphate <=> D-Ribulose 5-phosphate. Reaction R01529 (rpe), as in step 4 of reaction sequence 1.
14) D-Ribulose 5-phosphate => D-Ribulose 1,5-bisphosphate. ATP + D-Ribulose 5-phosphate <=> ADP + D-Ribulose 1,5-bisphosphate (R01523, EC 2.7.1.19). Catalysed by phosphoribulokinase: FM038_021160.

Reaction sequence 13 (genes listed for only part of it)
1) Acetyl-CoA <=> Pyruvate. Reaction R01196 (nifJ), as in the alternative to steps 1-3 of reaction sequence 9. Alternatively: Reaction R10866 (nifJ), as in the alternative to steps 1-3 of reaction sequence 9.
2) Pyruvate => Phosphoenolpyruvate. ATP + Pyruvate + H2O <=> AMP + Phosphoenolpyruvate + Orthophosphate (R00199, EC 2.7.9.2). Catalysed by pyruvate, water dikinase: ppsA (FM038_013960).
3) Phosphoenolpyruvate => Oxaloacetate. Orthophosphate + Oxaloacetate <=> H2O + Phosphoenolpyruvate + CO2 (R00345, EC 4.1.1.31). Catalysed by phosphoenolpyruvate carboxylase: ppc (FM038_023415).
4) Oxaloacetate <=> (S)-Malate. Reaction R00342 (mdh), as in step 10 of reaction sequence 2.
5) (S)-Malate <=> Fumarate. Reaction R01082 (FM038_012820, FM038_021805), as in step 9 of reaction sequence 2.
6) Fumarate <=> Succinate. Reaction R02164 (sdhA, FM038_009180, sdhC, sdhD), as in step 8 of reaction sequence 2.
7) Succinate <=> Succinyl-CoA. Reaction R00405 (sucD, sucC), as in step 7 of reaction sequence 2.
8) Succinyl-CoA <=> 2-Oxoglutarate. Reaction R01197. No gene is listed for this step.
9) 2-Oxoglutarate <=> Isocitrate. Reaction R00267 (FM038_013890), as in step 3 of reaction sequence 2.
10) Isocitrate => cis-Aconitate. Reaction R01900 (acnB), as in step 2 of reaction sequence 2.
11) cis-Aconitate => Citrate. Reaction R01325 (acnB), as in step 2 of reaction sequence 2.
12) Citrate => (3S)-Citryl-CoA. Reaction R01322. No gene is listed for this step.
13) (3S)-Citryl-CoA => Oxaloacetate + Acetyl-CoA. Reaction R00354. No gene is listed for this step.

Reaction sequence 14 (genes listed for only part of it)
1) D-Ribulose 1,5-bisphosphate => 2-Phosphoglycolate + 3-Phospho-D-glycerate. Reaction R03140. No gene is listed for this step.
2) 2-Phosphoglycolate => Glycolate. Reaction R01334. No gene is listed for this step.
3) Glycolate + Oxygen => Glyoxylate + Hydrogen peroxide. Reaction R00475. No gene is listed for this step.
4) Hydrogen peroxide => Oxygen. 2 Hydrogen peroxide <=> Oxygen + 2 H2O (R00009, EC 1.11.1.6). Catalysed by catalase: FM038_001420, katB (FM038_003705).
5) From the product of step 3: Glyoxylate + L-Glutamate => 2-Oxoglutarate + Glycine. Glycine + 2-Oxoglutarate <=> Glyoxylate + L-Glutamate (R00372, EC 2.6.1.44). Catalysed by alanine-glyoxylate transaminase / serine-glyoxylate transaminase / serine-pyruvate transaminase: FM038_002330, FM038_011540.
- Alternative to step 5: Glyoxylate => Glycine. L-Alanine + Glyoxylate <=> Pyruvate + Glycine (R00369, EC 2.6.1.44). Catalysed by alanine-glyoxylate transaminase / serine-glyoxylate transaminase / serine-pyruvate transaminase: FM038_002330, FM038_011540.
6) Glycine => L-Serine. 5,10-Methylenetetrahydrofolate + Glycine + H2O <=> Tetrahydrofolate + L-Serine (R00945, EC 2.1.2.1). Catalysed by glycine hydroxymethyltransferase: FM038_017990.
7) L-Serine + Glyoxylate <=> Hydroxypyruvate + Glycine (R00588, EC 2.6.1.45). Catalysed by alanine-glyoxylate transaminase / serine-glyoxylate transaminase / serine-pyruvate transaminase: FM038_002330, FM038_011540.
8) Hydroxypyruvate => D-Glycerate. D-Glycerate + NAD+ <=> Hydroxypyruvate + NADH + H+ (R01388, EC 1.1.1.29). Catalysed by glycerate dehydrogenase: FM038_004880.
9) D-Glycerate => 3-Phospho-D-glycerate. Reaction R01514. No gene is listed for this step.
10) From the product of step 7: Glycine => Ammonia. Reaction R01221 (gcvP, lpdA, gcvT, gcvH), as in step 4 of reaction sequence 7.

Further reactions
- Acetyl-CoA => Malonyl-CoA. ATP + Acetyl-CoA + HCO3- <=> ADP + Orthophosphate + Malonyl-CoA (R00742, EC 6.4.1.2). Catalysed by acetyl-CoA carboxylase, biotin carboxylase subunit: accC (FM038_002735); acetyl-CoA carboxylase biotin carboxyl carrier protein: accB (FM038_002740).
- 3-Hydroxypropionyl-CoA => Propenoyl-CoA. 3-Hydroxypropionyl-CoA <=> Propenoyl-CoA + H2O (R03045, EC 4.2.1.17). Catalysed by 3-hydroxyacyl-CoA dehydrogenase / enoyl-CoA hydratase / 3-hydroxybutyryl-CoA epimerase: fadJ (FM038_008240); 3-hydroxyacyl-CoA dehydrogenase / enoyl-CoA hydratase / 3-hydroxybutyryl-CoA epimerase / enoyl-CoA isomerase: fadB (FM038_000095).
- Crotonoyl-CoA <=> (S)-3-Hydroxybutanoyl-CoA. (S)-3-Hydroxybutanoyl-CoA <=> Crotonoyl-CoA + H2O (R03026, EC 4.2.1.17). Catalysed by 3-hydroxyacyl-CoA dehydrogenase / enoyl-CoA hydratase / 3-hydroxybutyryl-CoA epimerase: fadJ; 3-hydroxyacyl-CoA dehydrogenase / enoyl-CoA hydratase / 3-hydroxybutyryl-CoA epimerase / enoyl-CoA isomerase: fadB.
- (S)-3-Hydroxybutanoyl-CoA <=> Acetoacetyl-CoA. (S)-3-Hydroxybutanoyl-CoA + NAD+ <=> Acetoacetyl-CoA + NADH + H+ (R01975, EC 1.1.1.35). Catalysed by 3-hydroxyacyl-CoA dehydrogenase / enoyl-CoA hydratase / 3-hydroxybutyryl-CoA epimerase: fadJ; 3-hydroxyacyl-CoA dehydrogenase / enoyl-CoA hydratase / 3-hydroxybutyryl-CoA epimerase / enoyl-CoA isomerase: fadB.
- Acetoacetyl-CoA <=> Acetyl-CoA. 2 Acetyl-CoA <=> CoA + Acetoacetyl-CoA (R00238, EC 2.3.1.9). Catalysed by acetyl-CoA C-acetyltransferase: FM038_006915.
- (S)-Malate <=> Pyruvate. (S)-Malate + NAD+ <=> Pyruvate + CO2 + NADH + H+ (R00214, EC 1.1.1.38). Catalysed by malate dehydrogenase (oxaloacetate-decarboxylating): FM038_019180.
- Acetate => Acetyl-CoA. ATP + Acetate + CoA <=> AMP + Diphosphate + Acetyl-CoA (R00235, EC 6.2.1.1). Catalysed by acetyl-CoA synthetase: acs (FM038_014030).
- CO2 => Formate. CO2 + Hydrogen <=> Formate (R12754, EC 1.17.98.5). Catalysed by formate dehydrogenase (hydrogenase) / hydrogen-dependent carbon dioxide reductase: fdhF (FM038_008745).
- Formate + Tetrahydrofolate => 10-Formyltetrahydrofolate. Tetrahydrofolate + Formate + ATP <=> ADP + Orthophosphate + 10-Formyltetrahydrofolate (R00943, EC 6.3.4.3). Catalysed by formate--tetrahydrofolate ligase: FM038_022335.
- 10-Formyltetrahydrofolate => 5,10-Methenyltetrahydrofolate. 5,10-Methenyltetrahydrofolate + H2O <=> 10-Formyltetrahydrofolate + H+ (R01655, EC 3.5.4.9). Catalysed by methylenetetrahydrofolate dehydrogenase (NADP+) / methenyltetrahydrofolate cyclohydrolase: folD (FM038_007575).
- 5,10-Methenyltetrahydrofolate => 5,10-Methylenetetrahydrofolate. 5,10-Methylenetetrahydrofolate + NADP+ <=> 5,10-Methenyltetrahydrofolate + NADPH (R01220, EC 1.5.1.5). Catalysed by methylenetetrahydrofolate dehydrogenase (NADP+) / methenyltetrahydrofolate cyclohydrolase: folD.
- 5,10-Methylenetetrahydrofolate => 5-Methyltetrahydrofolate. 5-Methyltetrahydrofolate + NAD+ <=> 5,10-Methylenetetrahydrofolate + NADH + H+ (R07168, EC 1.5.1.54). Catalysed by methylenetetrahydrofolate reductase (NADH): metF (FM038_003035).
- 3-Oxopropanoate => Acetyl-CoA. 3-Oxopropanoate + CoA + NAD+ <=> Acetyl-CoA + CO2 + NADH + H+ (R00705, EC 1.2.1.18, 1.2.1.27). Catalysed by malonate-semialdehyde dehydrogenase (acetylating) / methylmalonate-semialdehyde dehydrogenase: FM038_005285, FM038_006920.
- 3-Oxopropanoate => Acetyl-CoA. 3-Oxopropanoate + CoA + NADP+ <=> Acetyl-CoA + CO2 + NADPH + H+ (R00706, EC 1.2.1.18). Catalysed by malonate-semialdehyde dehydrogenase (acetylating) / methylmalonate-semialdehyde dehydrogenase: FM038_005285, FM038_006920.
- Oxaloacetate => Phosphoenolpyruvate. ATP + Oxaloacetate <=> ADP + Phosphoenolpyruvate + CO2 (R00341, EC 4.1.1.49). Catalysed by phosphoenolpyruvate carboxykinase (ATP): FM038_024305.
- (S)-Malate <=> Pyruvate + CO2. (S)-Malate + NADP+ <=> Pyruvate + CO2 + NADPH + H+ (R00216, EC 1.1.1.40). Catalysed by malate dehydrogenase (oxaloacetate-decarboxylating)(NADP+): FM038_011550, FM038_022645.
- D-Ribose 5-phosphate <=> 5-Phospho-alpha-D-ribose 1-diphosphate. ATP + D-Ribose 5-phosphate <=> AMP + 5-Phospho-alpha-D-ribose 1-diphosphate (R01049, EC 2.7.6.1). Catalysed by ribose-phosphate pyrophosphokinase: FM038_018830.
- Crotonoyl-CoA => Butanoyl-CoA. Butanoyl-CoA + NAD+ <=> Crotonoyl-CoA + NADH + H+ (R01171, EC 1.3.1.44). Catalysed by enoyl-[acyl-carrier protein] reductase / trans-2-enoyl-CoA reductase (NAD+): FM038_007660.
- 2-Oxoglutarate => Succinyl-CoA. 2-Oxoglutarate + CoA + NAD+ <=> Succinyl-CoA + CO2 + NADH + H+ (R08549, EC 1.2.1.105). Catalysed by 2-oxoglutarate dehydrogenase E1 component: sucA; dihydrolipoyl dehydrogenase: lpdA; 2-oxoglutarate dehydrogenase E2 component (dihydrolipoamide succinyltransferase): odhB.
- alpha-D-Glucose 6-phosphate <=> beta-D-Fructose 6-phosphate (R02740, EC 5.3.1.9). Catalysed by glucose-6-phosphate isomerase: pgi.
- L-Serine => Ammonia + Pyruvate. L-Serine <=> Pyruvate + Ammonia (R00220, EC 4.3.1.17, 4.3.1.19). Catalysed by L-serine dehydratase: FM038_004335, FM038_009050; threonine dehydratase: ilvA (FM038_002325).
- Ammonia => Carbamoyl phosphate. ATP + Ammonia + HCO3- <=> ADP + Carbamoyl phosphate + H2O (R00150, EC 2.7.2.2). Catalysed by carbamate kinase: arcC (FM038_011325).
- Formate => CO2. Formate + NAD+ <=> H+ + CO2 + NADH (R00519, EC 1.17.1.9). Catalysed by formate dehydrogenase major subunit: FM038_024595, FM038_024620; formate dehydrogenase iron-sulfur subunit: fdxH (FM038_021830), fdh3B (FM038_024590), fdh3B (FM038_024615); formate dehydrogenase subunit gamma: FM038_021835, FM038_023120, FM038_024585, FM038_024610.
- D-Gluconic acid => 6-Phospho-D-gluconate. ATP + D-Gluconic acid <=> ADP + 6-Phospho-D-gluconate (R01737, EC 2.7.1.12). Catalysed by gluconokinase: FM038_014305.
- Formaldehyde => Formate. S-Formylglutathione + H2O <=> Formate + Glutathione (R00527, EC 3.1.2.12). Catalysed by S-formylglutathione hydrolase: fghA (FM038_005895).
- Formaldehyde => Formate. Glutathione + Formaldehyde <=> S-(Hydroxymethyl)glutathione (R06982, EC 4.4.1.22). Catalysed by S-(hydroxymethyl)glutathione synthase: gfa (FM038_023190).
- Formaldehyde => Formate. S-(Hydroxymethyl)glutathione + NAD+ <=> S-Formylglutathione + NADH + H+ (R06983, EC 1.1.1.284). Catalysed by S-(hydroxymethyl)glutathione dehydrogenase / alcohol dehydrogenase: FM038_005890.

This pathway is Carbon metabolism - Shewanella eurypsychrophilus.
KEGG pathway seur01200
Class: Pathway map

Carbon metabolism is the most basic aspect of life. This map presents an overall view of central carbon metabolism, where the number of carbons is shown for each compound denoted by a circle, excluding a cofactor (CoA, CoM, THF, or THMPT) that is replaced by an asterisk. The map contains carbon utilization pathways of glycolysis (map00010), pentose phosphate pathway (map00030), and citrate cycle (map00020), and six known carbon fixation pathways (map00710 and map00720) as well as some pathways of methane metabolism (map00680). The six carbon fixation pathways are: (1) reductive pentose phosphate cycle (Calvin cycle) in plants and cyanobacteria that perform oxygenic photosynthesis, (2) reductive citrate cycle in photosynthetic green sulfur bacteria and some chemolithoautotrophs, (3) 3-hydroxypropionate bi-cycle in photosynthetic green nonsulfur bacteria, two variants of 4-hydroxybutyrate pathways in Crenarchaeota called (4) hydroxypropionate-hydroxybutyrate cycle and (5) dicarboxylate-hydroxybutyrate cycle, and (6) reductive acetyl-CoA pathway in methanogenic bacteria.

Modules complete in this genome
- Serine biosynthesis, glycerate-3P => serine (M00020)
- Cysteine biosynthesis, serine => cysteine (M00021)
- Citrate cycle, first carbon oxidation, oxaloacetate => 2-oxoglutarate (M00010)
- Citrate cycle, second carbon oxidation, 2-oxoglutarate => oxaloacetate (M00011)
- Glyoxylate cycle (M00012)
- Glycolysis, core module involving three-carbon compounds (M00002)
- Pentose phosphate pathway (Pentose phosphate cycle) (M00004)
- PRPP biosynthesis, ribose-5P => PRPP (M00005)
- Pentose phosphate pathway, oxidative phase, glucose-6P => ribulose-5P (M00006)
- Pentose phosphate pathway, non-oxidative phase, fructose-6P => ribose-5P (M00007)
- Entner-Doudoroff pathway, glucose-6P => glyceraldehyde-3P + pyruvate (M00008)
- Citrate cycle (TCA cycle, Krebs cycle) (M00009)
- Glycine cleavage system (M00621)
- Phosphate acetyltransferase-acetate kinase pathway, acetyl-CoA => acetate (M00579)
- CAM (Crassulacean acid metabolism), dark (M00168)
- Pyruvate oxidation, pyruvate => acetyl-CoA (M00307)
- Methylcitrate cycle (M00982)
